Lactobacillus rhamnosus strain Lrh4 (Tjmoutinho/Lactobacillus): Glycolysis / Gluconeogenesis
Organism: Lacticaseibacillus rhamnosus
23 reactions and 33 genes.
The model file names no subsystems; reactions are grouped by the subsystem or pathway that their identifiers have in BiGG, VMH, KEGG or MetaCyc, so a group may be only a fragment of its pathway.

1. ATP:oxaloacetate carboxy-lyase (transphosphorylating;phosphoenolpyruvate-forming) (rxn00247_c), EC 4.1.1.49
   ATP + Oxaloacetate → ADP + CO2 + Phosphoenolpyruvate  (cytosol)
   Genes: 47715_._155_._peg_._1545

2. ITP:oxaloacetate carboxy-lyase (adding ITP; phosphoenolpyruvate-forming) (rxn00519_c), EC 4.1.1.32
   Oxaloacetate + ITP ⇌ CO2 + Phosphoenolpyruvate + IDP  (cytosol)
   Genes: 47715_._155_._peg_._1263 or 47715_._155_._peg_._2669

3. ATP:pyruvate 2-O-phosphotransferase (rxn00148_c), EC 2.7.1.40
   ATP + Pyruvate ⇌ ADP + Phosphoenolpyruvate + H+  (cytosol)
   Genes: 47715_._155_._peg_._1473 or 47715_._155_._peg_._500

4. 2-phospho-D-glycerate hydro-lyase (phosphoenolpyruvate-forming) (rxn00459_c), EC 4.2.1.11
   2-Phospho-D-glycerate ⇌ H2O + Phosphoenolpyruvate  (cytosol)
   Genes: 47715_._155_._peg_._750

5. Salicin 6-phosphate glucohydrolase (rxn03482_c), EC 3.2.1.86
   H2O + Salicin-6P → beta-D-Glucose 6-phosphate + Saligenin  (cytosol)
   Genes: (47715_._155_._peg_._1706 or 47715_._155_._peg_._2466 or 47715_._155_._peg_._2971) or (47715_._155_._peg_._1706 or 47715_._155_._peg_._2466 or 47715_._155_._peg_._2971)

6. beta-D-Glucose 6-phosphate ketol-isomerase (rxn02380_c), EC 5.3.1.9
   beta-D-Glucose 6-phosphate ⇌ D-fructose-6-phosphate  (cytosol)
   Genes: 47715_._155_._peg_._1788

7. ATP:beta-D-glucose 6-phosphotransferase (rxn01169_c), EC 2.7.1.1, 2.7.1.2
   ATP + beta-D-Glucose ⇌ ADP + H+ + beta-D-Glucose 6-phosphate  (cytosol)
   Genes: 47715_._155_._peg_._283

8. alpha-D-Glucose 6-phosphate ketol-isomerase (rxn01977_c), EC 5.1.3.15, 5.3.1.9
   D-glucose-6-phosphate ⇌ beta-D-Glucose 6-phosphate  (cytosol)
   Genes: 47715_._155_._peg_._1788

9. D-Glyceraldehyde-3-phosphate:NAD+ oxidoreductase(phosphorylating) (rxn00781_c), EC 1.2.1.12, 1.2.1.59
   NAD + Phosphate + Glyceraldehyde3-phosphate ⇌ NADH + H+ + 1,3-Bisphospho-D-glycerate  (cytosol)
   Genes: 47715_._155_._peg_._753

10. ATP:3-phospho-D-glycerate 1-phosphotransferase (rxn01100_c), EC 2.7.2.3
   ATP + 3-Phosphoglycerate ⇌ ADP + 1,3-Bisphospho-D-glycerate  (cytosol)
   Genes: 47715_._155_._peg_._752

11. 3-phospho-D-glycerate 1,2-phosphomutase (rxn01216_c), EC 5.4.2.1, 5.4.2.4
   H+ + 1,3-Bisphospho-D-glycerate ⇌ DPG  (cytosol)
   Genes: 47715_._155_._peg_._1224

12. GTP:oxaloacetate carboxy-lyase (adding GTP;phosphoenolpyruvate-forming) (rxn00305_c), EC 4.1.1.32
   Oxaloacetate + GTP → CO2 + GDP + Phosphoenolpyruvate  (cytosol)
   Genes: 47715_._155_._peg_._1263 or 47715_._155_._peg_._2669

13. (S)-Lactate:NAD+ oxidoreductase (rxn00499_c), EC 1.1.1.27
   NAD + L-Lactate ⇌ NADH + Pyruvate + H+  (cytosol)
   Genes: (47715_._155_._peg_._1154 or 47715_._155_._peg_._181 or 47715_._155_._peg_._2461 or 47715_._155_._peg_._984) or (47715_._155_._peg_._1154 or 47715_._155_._peg_._181 or 47715_._155_._peg_._2461 or 47715_._155_._peg_._984)

14. pyruvate:thiamin diphosphate acetaldehydetransferase (decarboxylating) (rxn00011_c), EC 1.2.4.1, 2.2.1.6, 4.1.1.1
   Pyruvate + TPP + H+ → CO2 + 2-Hydroxyethyl-ThPP  (cytosol)
   Genes: 47715_._155_._peg_._838 or (47715_._155_._peg_._1149 and 47715_._155_._peg_._1150)

15. 2-(alpha-Hydroxyethyl)thiamine diphosphate:lipoamide (rxn02342_c), EC 1.2.4.1
   Lipoamide + 2-Hydroxyethyl-ThPP ⇌ TPP + S-Acetyldihydrolipoamide  (cytosol)
   Genes: 47715_._155_._peg_._1149 and 47715_._155_._peg_._1150

16. acetyl-CoA:enzyme N6-(dihydrolipoyl)lysine S-acetyltransferase (rxn01871_c), EC 2.3.1.12
   Acetyl-CoA + Dihydrolipoamide ⇌ CoA + S-Acetyldihydrolipoamide  (cytosol)
   Genes: 47715_._155_._peg_._1151

17. D-glyceraldehyde-3-phosphate aldose-ketose-isomerase (rxn00747_c), EC 5.3.1.1
   Glyceraldehyde3-phosphate ⇌ Glycerone-phosphate  (cytosol)
   Genes: 47715_._155_._peg_._110 or 47715_._155_._peg_._751

18. D-Glucose-1-phosphate:D-glucose-1-phosphate 6-phosphotransferase (rxn00705_c), EC 2.7.1.41
   2 H+ + 2 Glucose-1-phosphate ⇌ D-Glucose + alpha-D-glucose-1,6-biphosphate  (cytosol)
   Genes: 47715_._155_._peg_._1411 or 47715_._155_._peg_._3038

19. D-glucose 1-epimerase (rxn01171_c), EC 5.1.3.3
   D-Glucose ⇌ beta-D-Glucose  (cytosol)
   Genes: 47715_._155_._peg_._2692 or 47715_._155_._peg_._2857

20. Arbutin 6-phosphate glucohydrolase (rxn03481_c), EC 3.2.1.86
   H2O + Arbutin-6P → Quinol + beta-D-Glucose 6-phosphate  (cytosol)
   Genes: (47715_._155_._peg_._1706 or 47715_._155_._peg_._2466 or 47715_._155_._peg_._2971) or (47715_._155_._peg_._1706 or 47715_._155_._peg_._2466 or 47715_._155_._peg_._2971)

21. 2-Phospho-D-glycerate 2,3-phosphomutase (rxn01106_c), EC 5.4.2.1, 5.4.2.11, 5.4.2.12
   2-Phospho-D-glycerate ⇌ 3-Phosphoglycerate  (cytosol)
   Genes: 47715_._155_._peg_._361 or 47715_._155_._peg_._660

22. Ethanol:NAD+ oxidoreductase (rxn00543_c), EC 1.1.1.1, 1.1.1.71
   NAD + Ethanol ⇌ NADH + H+ + Acetaldehyde  (cytosol)
   Genes: (47715_._155_._peg_._1388 or 47715_._155_._peg_._1765) or (47715_._155_._peg_._1388 or 47715_._155_._peg_._1765)

23. alpha-D-Glucose 1-phosphate 1,6-phosphomutase (rxn00704_c), EC 5.4.2.2, 5.4.2.5
   Glucose-1-phosphate ⇌ D-glucose-6-phosphate  (cytosol)
   Genes: 47715_._155_._peg_._739